Gut microbiome atlas model msp_0055: Riboflavin metabolism
Organism: Firmicutes bacterium CAG:65 / [Clostridium] sp. 2789STDY5608883 (metagenomic species pangenome msp_0055)
7 reactions.
The model file names no subsystems; reactions are grouped by the subsystem or pathway that their identifiers have in BiGG, VMH, KEGG or MetaCyc, so a group may be only a fragment of its pathway.

reaction | equation | compartment | EC | gene rule | PMID
rxn05039: pyrimidine phosphatase | H2O + 5-Amino-6--5-phosphoribitylaminouracil => Phosphate + H+ + 4--1-D-Ribitylamino-5-aminouracil | cytosol | 3.1.3.- | - | -
rxn03080: 6,7-Dimethyl-8-(1-D-ribityl)lumazine:6,7-dimethyl-8-(1-D-ribityl) | 4--1-D-Ribitylamino-5-aminouracil + 3-4-dihydroxy-2-butanone4-phosphate <=> 2 H2O + Phosphate + H+ + 6-7-Dimethyl-8--1-D-ribityllumazine | cytosol | 2.5.1.9 | - | -
rxn00048: 6,7-Dimethyl-8-(1-D-ribityl)lumazine:6,7-dimethyl-8-(1-D-ribityl) | 2 6-7-Dimethyl-8--1-D-ribityllumazine => Riboflavin + 4--1-D-Ribitylamino-5-aminouracil | cytosol | 2.5.1.9 | - | -
rxn00392: ATP:riboflavin 5'-phosphotransferase | ATP + Riboflavin => ADP + FMN | cytosol | 2.7.1.26 | - | -
rxn00121: FAD nucleotidohydrolase | AMP + FMN => H2O + FAD | cytosol | 3.6.1.9, 3.6.1.18 | - | -
rxn00122: ATP:FMN adenylyltransferase | ATP + FMN => PPi + FAD | cytosol | 2.7.7.2 | - | -
rxn00391: Riboflavin-5-phosphate phosphohydrolase (acid optimum) | H2O + FMN => Phosphate + H+ + Riboflavin | cytosol | 3.1.3.2 | - | -